KBase model GCF_000953215.1: Thiamine metabolism
Organism: [Clostridium] cellulosi
7 reactions and 5 genes.
The model file names no subsystems; reactions are grouped by the subsystem or pathway that their identifiers have in BiGG, VMH, KEGG or MetaCyc, so a group may be only a fragment of its pathway.

1. ATP:4-amino-5-hydroxymethyl-2-methylpyrimidine 5-phosphotransferase, EC 2.7.1.49
   ATP + Toxopyrimidine ⇌ ADP + H+ + 4-Amino-5-phosphomethyl-2-methylpyrimidine  (cytosol)
   Genes: CCDG5_RS09050
   KEGG R03471

2. ATP:4-amino-2-methyl-5-phosphomethylpyrimidine phosphotransferase, EC 2.7.4.7
   ATP + H+ + 4-Amino-5-phosphomethyl-2-methylpyrimidine ⇌ ADP + 4-Amino-2-methyl-5-diphosphomethylpyrimidine  (cytosol)
   Genes: CCDG5_RS09050
   KEGG R04509

3. 2-methyl-4-amino-5-hydroxymethylpyrimidine-diphosphate:4-methyl-5-(2-phosphoethyl)-thiazole 2-methyl-4-aminopyridine-5-methenyltransferase, EC 2.5.1.3
   4-Methyl-5--2-phosphoethyl-thiazole + 4-Amino-2-methyl-5-diphosphomethylpyrimidine ⇌ PPi + Thiamine phosphate  (cytosol)
   Genes: CCDG5_RS09035
   KEGG R03223

4. ATP:thiamin-phosphate phosphotransferase, EC 2.7.4.16
   ATP + H+ + Thiamine phosphate → ADP + TPP  (cytosol)
   KEGG R00617

5. ATP:thiamine diphosphotransferase, EC 2.7.6.2
   ATP + Thiamin ⇌ AMP + TPP + H+  (cytosol)
   Genes: CCDG5_RS06295
   KEGG R00619

6. 1-Deoxy-D-xylulose-5-phosphate pyruvate-lyase (carboxylating), EC 2.2.1.7
   Pyruvate + H+ + Glyceraldehyde3-phosphate → CO2 + 1-deoxy-D-xylulose5-phosphate  (cytosol)
   Genes: CCDG5_RS05200
   KEGG R05636

7. ATP:4-methyl-5-(2-hydroxyethyl)-thiazole 2-phosphotransferase, EC 2.7.1.50
   ATP + 4-Methyl-5--2-hydroxyethyl-thiazole ⇌ ADP + H+ + 4-Methyl-5--2-phosphoethyl-thiazole  (cytosol)
   Genes: CCDG5_RS09040
   KEGG R04448